One subsystem of sf301 (PaulineGHG/aucomana), a genome-scale metabolic model of an organism or community that the file does not name: 4 reactions and 6 genes.

1. putative thymidylate kinase
   ATP + dTMP -> ADP + dTDP  (cytosol)
   Genes: (SF1102) or (SF1101) or (SF1041) or (SF1083)

2. nucleoside diphosphate kinase
   dTDP + ATP -> dTTP + ADP  (cytosol)
   Genes: SF2564

3. ATP:CMP phosphotransferase
   ATP + dCMP -> ADP + dCDP  (cytosol)
   Genes: SF0906

4. nucleoside diphosphate kinase
   dCDP + ATP -> dCTP + ADP  (cytosol)
   Genes: SF2564

Subsystem: pyrimidine deoxyribonucleotide phosphorylation